Cardiolipin Biosynthesis CL(a-13:0/14:0/i-16:0/25:0) (SMP0230801)

Organism: Homo sapiens
Category: Metabolite Pathway / Metabolic

Description
Cardiolipin (CL) is an important component of the inner mitochondrial membrane where it constitutes about 20% of the total lipid composition. It is essential for the optimal function of numerous enzymes that are involved in mitochondrial energy metabolism (Wikipedia). Cardiolipin biosynthesis occurs mainly in the mitochondria, but there also exists an alternative synthesis route for CDP-diacylglycerol that takes place in the endoplasmic reticulum. This second route may supplement this pathway. All membrane-localized enzymes are coloured dark green in the image. First, dihydroxyacetone phosphate (or glycerone phosphate) from glycolysis is used by the cytosolic enzyme glycerol-3-phosphate dehydrogenase [NAD(+)] to synthesize sn-glycerol 3-phosphate. Second, the mitochondrial outer membrane enzyme glycerol-3-phosphate acyltransferase esterifies an acyl-group to the sn-1 position of sn-glycerol 3-phosphate to form 1-acyl-sn-glycerol 3-phosphate (lysophosphatidic acid or LPA). Third, the enzyme 1-acyl-sn-glycerol-3-phosphate acyltransferase converts LPA into phosphatidic acid (PA or 1,2-diacyl-sn-glycerol 3-phosphate) by esterifying an acyl-group to the sn-2 position of the glycerol backbone. PA is then transferred to the inner mitochondrial membrane to continue cardiolipin synthesis. Fourth, magnesium-dependent phosphatidate cytidylyltransferase catalyzes the conversion of PA into CDP-diacylglycerol. Fifth, CDP-diacylglycerol--glycerol-3-phosphate 3-phosphatidyltransferase synthesizes phosphatidylglycerophosphate (PGP). Sixth, phosphatidylglycerophosphatase and protein-tyrosine phosphatase dephosphorylates PGP to form phosphatidylglycerol (PG). Last, cardiolipin synthase catalyzes the synthesis of cardiolipin by transferring a phosphatidyl group from a second CDP-diacylglycerol to PG. It requires a divalent metal cation cofactor.

Reactions among these elements
1. Dihydroxyacetone phosphate + NADH => Glycerol 3-phosphate + NAD; catalysed by Glycerol-3-phosphate dehydrogenase [NAD(+)], cytoplasmic (GPD1)
2. Anteisotridecanoyl-CoA + Glycerol 3-phosphate => Coenzyme A + LysoPA(a-13:0/0:0); catalysed by Glycerol-3-phosphate acyltransferase (GPAM)

Proteins
Glycerol-3-phosphate dehydrogenase [NAD(+)], cytoplasmic (GPD1, P21695); 1-Acyl-sn-glycerol-3-phosphate acyltransferase epsilon (AGPAT5, Q9NUQ2); Phosphatidate cytidylyltransferase 2 (CDS2, O95674); CDP-diacylglycerol--glycerol-3-phosphate 3-phosphatidyltransferase, mitochondrial (PGS1, Q32NB8); Phosphatidylglycerophosphatase and protein-tyrosine phosphatase 1 (PTPMT1, Q8WUK0); Cardiolipin synthase (CRLS1, Q9UJA2); Glycerol-3-phosphate acyltransferase

Genes in the diagram
GPAM

Metabolites
Anteisotridecanoyl-CoA; Coenzyme A; Cytidine monophosphate; Cytidine triphosphate; Dihydroxyacetone phosphate; Glycerol 3-phosphate; Hydrogen Ion; LysoPA(a-13:0/0:0); NAD; NADH; PG(16:0/16:0); Phosphate; Pyrophosphate; Tetradecanoyl-CoA ; Water

References
PMID 16678169, PMID 21173190, PMID 22409430, PMID 16460752, PMID 24549054, PMID 7772607, PMID 14702039, PMID 17974005